One subsystem of C. aerofaciens H1 (complicatedZ/CGP), a genome-scale metabolic model of an organism or community that the file does not name: 14 reactions and 14 genes.
The model file names no subsystems; reactions are grouped by the subsystem or pathway that their identifiers have in BiGG, VMH, KEGG or MetaCyc, so a group may be only a fragment of its pathway.

- ATP + L-Aspartate <-> ADP + 4-Phospho-L-aspartate in the cytosol. ATP:L-aspartate 4-phosphotransferase (EC 2.7.2.4), encoded by AGJKEOFB_00461.
- NADPH + H+ + 4-Phospho-L-aspartate -> NADP + Phosphate + L-Aspartate4-semialdehyde in the cytosol. L-Aspartate-4-semialdehyde:NADP+ oxidoreductase (phosphorylating) (EC 1.2.1.11), encoded by AGJKEOFB_00462.
- NAD + L-Homoserine <-> NADH + H+ + L-Aspartate4-semialdehyde in the cytosol. L-Homoserine:NAD+ oxidoreductase (EC 1.1.1.3), encoded by AGJKEOFB_01532.
- NADP + L-Homoserine <-> NADPH + H+ + L-Aspartate4-semialdehyde in the cytosol. L-Homoserine:NADP+ oxidoreductase (EC 1.1.1.3), encoded by AGJKEOFB_01532.
- ATP + Glycerate -> ADP + H+ + 3-Phosphoglycerate in the cytosol. ATP:(R)-glycerate 3-phosphotransferase (EC 2.7.1.31), encoded by AGJKEOFB_00216.
- NAD + 3-Phosphoglycerate <-> NADH + H+ + 3-Phosphonooxypyruvate in the cytosol. 3-Phospho-D-glycerate:NAD+ 2-oxidoreductase (EC 1.1.1.95), encoded by AGJKEOFB_00471 or AGJKEOFB_00816.
- 2-Oxoglutarate + phosphoserine <-> L-Glutamate + 3-Phosphonooxypyruvate in the cytosol. 3-Phosphoserine:2-oxoglutarate aminotransferase (EC 2.6.1.52), encoded by AGJKEOFB_00817.
- ATP + L-Homoserine -> ADP + H+ + O-Phospho-L-homoserine in the cytosol. ATP:L-homoserine O-phosphotransferase (EC 2.7.1.39), encoded by AGJKEOFB_00459.
- H2O + O-Phospho-L-homoserine -> Phosphate + L-Threonine in the cytosol. O-phospho-L-homoserine phosphate-lyase (adding water;L-threonine-forming) (EC 4.2.3.1, 4.2.99.2), encoded by AGJKEOFB_00460.
- L-Threonine <-> Glycine + Acetaldehyde in the cytosol. L-threonine acetaldehyde-lyase (glycine-forming) (EC 4.1.2.5), encoded by AGJKEOFB_01895.
- L-Allothreonine <-> Glycine + Acetaldehyde in the cytosol. L-Allothreonine acetaldehyde-lyase (EC 4.1.2.48, 4.1.2.49, 4.1.2.5), encoded by AGJKEOFB_01895.
- H2O + phosphoserine -> Phosphate + L-Serine in the cytosol. O-phospho-L-serine phosphohydrolase (EC 3.1.3.3), encoded by AGJKEOFB_01787.
- L-Serine -> NH3 + Pyruvate in the cytosol. L-serine ammonia-lyase (EC 4.2.1.13, 4.3.1.17, 4.3.1.19), encoded by AGJKEOFB_01107.
- NAD + Choline <-> NADH + H+ + Betaine aldehyde in the cytosol. choline dehydrogenase (EC 1.1.1.1), encoded by AGJKEOFB_00965 or AGJKEOFB_01563.

Subsystem: Glycine, serine and threonine metabolism